# Selenocompound metabolism - Candidatus Portiera aleyrodidarum TV-BCN
KEGG pathway plb00450
Organism: Candidatus Portiera aleyrodidarum TV-BCN (Prokaryotes > Bacteria > other Gammaproteobacteria > Portiera)
The steps and any description are KEGG's general ones. This genome's genes are matched to them by orthology.
Class: Metabolism > Metabolism of other amino acids

[Reactions]
- L-Selenocysteine => L-Alanine + Hydrogen selenide. L-Selenocysteine + Reduced acceptor <=> Hydrogen selenide + L-Alanine + Acceptor (R03599, EC 4.4.1.16). Catalysed by cysteine desulfurase / selenocysteine lyase: sufS (PTV_180).
- Selenohomocysteine => L-Selenomethionine. Selenohomocysteine + 5-Methyltetrahydropteroyltri-L-glutamate <=> L-Selenomethionine + Tetrahydropteroyltri-L-glutamate (R09365, EC 2.1.1.14). Catalysed by 5-methyltetrahydropteroyltriglutamate--homocysteine methyltransferase: metE (PTV_028).
